One subsystem of 364410.3 (emmamglass/ProbioticsAndWomensHealth), a genome-scale metabolic model of Granulibacter bethesdensis: 9 reactions and 11 genes.
The model file names no subsystems; reactions are grouped by the subsystem or pathway that their identifiers have in BiGG, VMH, KEGG or MetaCyc, so a group may be only a fragment of its pathway.
Gene identifiers with a prefix, such as gbs:GbCGDNIH4_1084, appear to be sequence matches in KEGG and can belong to other species.

1. 1D-myo-Inositol 1-phosphate phosphohydrolase, EC 3.1.3.25
   Inositol 1-phosphate + H2O => L-Inositol + Phosphate  (cytosol)
   Genes: gbs:GbCGDNIH4_1084 or rle:RL2621 or gbe:GbCGDNIH1_1991

2. 1D-myo-Inositol 4-phosphate phosphohydrolase, EC 3.1.3.25
   Inositol 4-phosphate + H2O => Phosphate + L-Inositol  (cytosol)
   Genes: gbs:GbCGDNIH4_1084 or rle:RL2621 or gbe:GbCGDNIH1_1991

3. ATP:5-dehydro-2-deoxy-D-gluconate 6-phosphotransferase, EC 2.7.1.92
   5-Dehydro-2-deoxy-D-gluconate + ATP <=> DKHP + ADP + H+  (cytosol)
   Genes: gbs:GbCGDNIH4_7139

4. 6-Phytase, EC 3.1.3.26, 3.1.3.62
   Phytate + H2O <=> Inositol 1,2,3,5,6-pentakisphosphate + Phosphate  (cytosol)
   Genes: gbc:GbCGDNIH3_1410

5. D-Chiro-Inositol:Nad+ Oxidoreductase, EC 1.1.1.18, 1.1.1.369
   (+)-chiro-inositol + NAD <=> (2R,3R,4S,5S,6R)-2,3,4,5,6-pentahydroxycyclohexanone + NADH + H+  (cytosol)
   Genes: bsd:BLASA_4577 or gbc:GbCGDNIH3_7119

6. Ctp:1L-Myo-Inositol 1-Phosphate Cytidylyltransferase, EC 2.7.7.74
   CTP + Inositol 3-phosphate <=> 5'-O-{[({[(1R,2S,3R,4R,5S,6S)-2,3,4,5,6-pentahydroxycyclohexyl]oxy}phosphinato)oxy]phosphinato}cytidine + PPi  (cytosol)
   Genes: gbs:GbCGDNIH4_0237

7. 2,4,6/3,5-Pentahydroxycyclohexanone hydro-lyase, EC 4.2.1.44
   2-Inosose => DKDI + H2O  (cytosol)
   Genes: gbs:GbCGDNIH4_7137

8. 5-Deoxy-Glucuranate Isomerase, EC 5.3.1.-
   5-Deoxy glucuronic acid <=> DKH  (cytosol)
   Genes: gbs:GbCGDNIH4_7136

9. 3D-(3,5/4)-Trihydroxycyclohexane-1,2-Dione Acylhydrolase (Decyclizing), EC 3.7.1.-, 3.7.1.22
   H+ + 5-Deoxy glucuronic acid => H2O + DKDI  (cytosol)
   Genes: gbc:GbCGDNIH3_7121

Subsystem: Inositol phosphate metabolism